One subsystem of Brevibacterium casei S18 (Tharos-ux/miscoto_tp), a genome-scale metabolic model of Brevibacterium casei S18: 3 reactions and 3 genes.

1. UTP-glucose-1-phosphate uridylyltransferase, EC 2.7.7.9
   H+ + UTP + D-Glucose 1-phosphate <-> Diphosphate + UDPglucose  (cytosol)
   Genes: g.25726.CDS.73

2. UDPglucose 4-epimerase, EC 5.1.3.2
   UDPglucose <-> UDP-D-galactose(2-)  (cytosol)
   Genes: g.25726.CDS.894

3. Tagatose-bisphosphate aldolase, EC 4.1.2.40
   D-Tagatose 1,6-biphosphate <-> Dihydroxyacetone phosphate + Glyceraldehyde 3-phosphate  (cytosol)
   Genes: g.25726.CDS.1565

Genes: g.25726.CDS.73, g.25726.CDS.1565, g.25726.CDS.894

Subsystem: Galactose metabolism